One subsystem of SRR9220474.asm1 (Gibbons-Lab/2021_microbiome_course_data), a genome-scale metabolic model of an organism or community that the file does not name: 30 reactions and 20 genes.
The model file names no subsystems; reactions are grouped by the subsystem or pathway that their identifiers have in BiGG, VMH, KEGG or MetaCyc, so a group may be only a fragment of its pathway.

1. 4-aminobutyrate transaminase, EC 2.6.1.19
   4-Aminobutanoate + 2-Oxoglutarate → L-Glutamate + Succinic semialdehyde  (cytosol)
   Genes: k141_27_55

2. N-acetylglutamate synthase, EC 2.3.1.1
   Acetyl-CoA + L-Glutamate → N-Acetyl-L-glutamate + Coenzyme A + H+  (cytosol)
   Genes: k141_27_53 or k141_27_54

3. Acetylglutamate kinase, EC 2.7.2.8
   N-Acetyl-L-glutamate + ATP → N-Acetyl-L-glutamyl 5-phosphate + ADP  (cytosol)
   Genes: k141_27_54

4. N-acetyl-g-glutamyl-phosphate reductase, EC 1.2.1.38
   N-Acetyl-L-glutamate 5-semialdehyde + Nicotinamide adenine dinucleotide phosphate + Phosphate ⇌ N-Acetyl-L-glutamyl 5-phosphate + H+ + Nicotinamide adenine dinucleotide phosphate - reduced  (cytosol)
   Genes: k141_27_52

5. Acetylornithine transaminase, EC 2.6.1.11
   N2-Acetyl-L-ornithine + 2-Oxoglutarate ⇌ N-Acetyl-L-glutamate 5-semialdehyde + L-Glutamate  (cytosol)
   Genes: k141_27_55

6. Glutamate 5-kinase, EC 2.7.2.11
   ATP + L-Glutamate → ADP + L-Glutamate 5-phosphate  (cytosol)
   Genes: k141_21_90 or k141_27_92

7. Glutamate-5-semialdehyde dehydrogenase, EC 1.2.1.41
   L-Glutamate 5-phosphate + H+ + Nicotinamide adenine dinucleotide phosphate - reduced → L-Glutamate 5-semialdehyde + Nicotinamide adenine dinucleotide phosphate + Phosphate  (cytosol)
   Genes: k141_27_92

8. L-glutamate 5-semialdehyde dehydratase (spontaneous)
   L-Glutamate 5-semialdehyde → 1-Pyrroline-5-carboxylate + H2O + H+  (cytosol)
   Genes: none (spontaneous)

9. Pyrroline-5-carboxylate reductase, EC 1.5.1.2
   1-Pyrroline-5-carboxylate + 2 H+ + Nicotinamide adenine dinucleotide phosphate - reduced → Nicotinamide adenine dinucleotide phosphate + L-Proline  (cytosol)
   Genes: k141_26_163

10. Pyrroline-5-carboxylate reductase(nadh), EC 1.5.1.2, 1.5.99.8
   1-Pyrroline-5-carboxylate + 2 H+ + Nicotinamide adenine dinucleotide - reduced → Nicotinamide adenine dinucleotide + L-Proline  (cytosol)
   Genes: k141_26_163

11. Ornithine transaminase, EC 2.6.1.13
   2-Oxoglutarate + Ornithine ⇌ L-Glutamate 5-semialdehyde + L-Glutamate  (cytosol)
   Genes: k141_27_55

12. Glutamate 5 semialdehyde dehydrogenase, EC 1.2.1.41
   L-Glutamate 5-phosphate + H+ + Nicotinamide adenine dinucleotide - reduced → L-Glutamate 5-semialdehyde + Nicotinamide adenine dinucleotide + Phosphate  (cytosol)
   Genes: k141_27_92

13. Succinate-semialdehyde dehydrogenase (NAD), EC 1.2.1.16, 1.2.1.24
   H2O + Nicotinamide adenine dinucleotide + Succinic semialdehyde → 2 H+ + Nicotinamide adenine dinucleotide - reduced + Succinate  (cytosol)
   Genes: k141_21_170

14. Succinate-semialdehyde dehydrogenase (NADP), EC 1.2.1.16, 1.2.1.79
   H2O + Nicotinamide adenine dinucleotide phosphate + Succinic semialdehyde → 2 H+ + Nicotinamide adenine dinucleotide phosphate - reduced + Succinate  (cytosol)
   Genes: k141_21_170

15. Acetylornithine deacetylase, EC 3.5.1.14, 3.5.1.16
   N2-Acetyl-L-ornithine + H2O → Acetate + Ornithine  (cytosol)
   Genes: k141_25_20 or k141_27_53

16. Ornithine carbamoyltransferase, EC 2.1.3.3
   Carbamoyl phosphate + Ornithine ⇌ L-Citrulline + H+ + Phosphate  (cytosol)
   Genes: k141_27_56

17. Argininosuccinate synthase, EC 6.3.4.5
   L-Aspartate + ATP + L-Citrulline → AMP + N(omega)-(L-Arginino)succinate + H+ + Diphosphate  (cytosol)
   Genes: k141_27_58 or k141_27_59

18. Argininosuccinate lyase, EC 4.3.2.1
   N(omega)-(L-Arginino)succinate ⇌ L-Arginine + Fumarate  (cytosol)
   Genes: k141_26_228 or k141_27_59

19. L Arginine pyruvate transaminase, EC 2.6.1.84
   L-Arginine + Pyruvate ⇌ 2-Oxoarginine + L-Alanine  (cytosol)
   Genes: k141_14_13

20. Adenosylmethionine decarboxylase, EC 4.1.1.50
   S-Adenosyl-L-methionine + H+ → S-Adenosylmethioninamine + CO2  (cytosol)

21. Spermidine synthase, EC 2.5.1.16
   S-Adenosylmethioninamine + Putrescine → 5-Methylthioadenosine + H+ + Spermidine  (cytosol)

22. Methylthioadenosine nucleosidase, EC 3.2.2.16, 3.2.2.9
   5-Methylthioadenosine + H2O → 5-Methylthio-D-ribose + Adenine  (cytosol)
   Genes: k141_21_120

23. 5-methylthioribose kinase, EC 2.7.1.100
   5-Methylthio-D-ribose + ATP → 5-Methylthio-5-deoxy-D-ribose 1-phosphate + ADP + H+  (cytosol)

24. 5-methylthioribose-1-phosphate isomerase, EC 5.3.1.23
   5-Methylthio-5-deoxy-D-ribose 1-phosphate ⇌ 5-Methylthio-5-deoxy-D-ribulose 1-phosphate  (cytosol)

25. 5-Methylthio-5-deoxy-D-ribulose 1-phosphate dehydratase, EC 4.2.1.109
   5-Methylthio-5-deoxy-D-ribulose 1-phosphate → 2,3-diketo-5-methylthio-1-phosphopentane + H2O  (cytosol)

26. Carbamoyl-phosphate synthase (glutamine-hydrolysing), EC 6.3.5.5
   2 ATP + L-Glutamine + H2O + Bicarbonate → 2 ADP + Carbamoyl phosphate + L-Glutamate + 2 H+ + Phosphate  (cytosol)
   Genes: k141_26_248 or k141_26_249 or k141_27_238 or (k141_21_59 and k141_26_248) or (k141_26_248 and k141_26_249)

27. L erythro 4 Hydroxyglutamate2 oxoglutarate aminotransferase, EC 2.6.1.23
   2-Oxoglutarate + L erythro 4 Hydroxyglutamate → 4 Hydroxy 2 oxoglutarate + L-Glutamate  (cytosol)
   Genes: k141_14_13 or k141_21_91

28. L hydroxyproline reductase  NADP, EC 1.5.1.12, 1.5.1.2
   L 1 Pyrroline 3 hydroxy 5 carboxylate + 2 H+ + Nicotinamide adenine dinucleotide phosphate - reduced ⇌ Trans 4 Hydroxy L proline + Nicotinamide adenine dinucleotide phosphate  (cytosol)
   Genes: k141_26_163

29. Trans-4-Hydroxy-L-proline:NAD+ 5-oxidoreductase Arginine and proline metabolism EC:1.5.1.2, EC 1.5.1.12
   Trans 4 Hydroxy L proline + Nicotinamide adenine dinucleotide ⇌ L 1 Pyrroline 3 hydroxy 5 carboxylate + 2 H+ + Nicotinamide adenine dinucleotide - reduced  (cytosol)
   Genes: k141_26_163

30. L-1-pyrroline-3-hydroxy-5-carboxylate dehydrogenase, EC 1.2.1.88, 1.5.1.12
   L 1 Pyrroline 3 hydroxy 5 carboxylate + 2 H2O + Nicotinamide adenine dinucleotide → L erythro 4 Hydroxyglutamate + H+ + Nicotinamide adenine dinucleotide - reduced  (cytosol)

Subsystem: Arginine and proline metabolism